AGORA2 Escherichia coli KTE210: Thiamine metabolism
Organism: Escherichia coli KTE210
15 reactions and 22 genes.

1. 4-amino-5-hydroxymethyl-2-methylpyrimidine synthetase
   5-amino-1-(5-phospho-D-ribosyl)imidazole + Water => 4-Amino-5-hydroxymethyl-2-methylpyrimidine + glycolaldehyde + 0.5 O2 + hydrogenphosphate  (cytosol)
   Genes: A15U_RS22035

2. hydroxymethylpyrimidine kinase (ATP), EC 2.7.1.49
   4-Amino-5-hydroxymethyl-2-methylpyrimidine + ATP => 4-Amino-2-methyl-5-phosphomethylpyrimidine + ADP + proton  (cytosol)
   Genes: A15U_RS09555

3. phosphomethylpyrimidine kinase, EC 2.7.4.7
   4-Amino-2-methyl-5-phosphomethylpyrimidine + ATP => 2-Methyl-4-amino-5-hydroxymethylpyrimidine diphosphate + ADP  (cytosol)
   Genes: 1181756.3.2656_18.peg

4. thiamine-phosphate diphosphorylase, EC 2.5.1.3
   2-Methyl-4-amino-5-hydroxymethylpyrimidine diphosphate + 4-Methyl-5-(2-phosphoethyl)-thiazole + proton => Diphosphate + Thiamin monophosphate  (cytosol)
   Genes: A15U_RS22040

5. Thiamin Phosphatase, EC 3.1.3.1, 3.1.3.100, 3.1.3.2
   Water + Thiamin monophosphate => hydrogenphosphate + Thiamin  (cytosol)

6. thiamine kinase, EC 2.7.1.89
   ATP + Thiamin => ADP + proton + Thiamin monophosphate  (cytosol)
   Genes: A15U_RS14210 or WP_001116548.1

7. thiamine-phosphate kinase, EC 2.7.4.16
   ATP + Thiamin monophosphate => ADP + Thiamine diphosphate  (cytosol)
   Genes: WP_000742090.1 or A15U_RS17920

8. Thiamine-phosphate diphosphorylase
   2-Methyl-4-amino-5-hydroxymethylpyrimidine diphosphate + 4-Methyl-5-[2-(phosphonooxy)ethyl]-1,3-thiazole-2-carboxylate + 2 proton <=> Carbon dioxide + Diphosphate + Thiamin monophosphate  (cytosol)
   Genes: 1181756.3.30_5.peg

9. thiaminase, EC 3.5.99.2
   Water + Thiamin => 4-Amino-5-hydroxymethyl-2-methylpyrimidine + 4-Methyl-5-(2-hydroxyethyl)-thiazole + proton  (cytosol)
   Genes: WP_000766901.1 or WP_001237072.1 or A15U_RS16505

10. hydroxyethylthiazole kinase, EC 2.7.1.50
   4-Methyl-5-(2-hydroxyethyl)-thiazole + ATP => 4-Methyl-5-(2-phosphoethyl)-thiazole + ADP + proton  (cytosol)
   Genes: WP_001195605.1 or A15U_RS09550

11. 4-amino-2-methyl-5-phosphomethylpyrimidine synthetase
   5-amino-1-(5-phospho-D-ribosyl)imidazole + Water + Nicotinamide adenine dinucleotide => 4-Amino-2-methyl-5-phosphomethylpyrimidine + 2 Formate + 3 proton + Nicotinamide adenine dinucleotide - reduced  (cytosol)

12. 4-amino-2-methyl-5-phosphomethylpyrimidine synthetase
   5-amino-1-(5-phospho-D-ribosyl)imidazole + S-Adenosyl-L-methionine => 4-Amino-2-methyl-5-phosphomethylpyrimidine + carbon monoxide + 5-Deoxyadenosine + Formate + 2 proton + L-methionine  (cytosol)
   Genes: 1181756.3.31_16.peg

13. tRNA uracil 4-sulfurtransferase
   Adenylyl-[ThiS protein] + S-sulfanylcysteine-[IscS protein] + Nicotinamide adenine dinucleotide phosphate - reduced <=> AMP + HS-[IscS protein] + Nicotinamide adenine dinucleotide phosphate + Thiocarboxy-[ThiS protein]  (cytosol)
   Genes: 1181756.3.910_21.peg

14. Thiazole synthase
   1-deoxy-D-xylulose 5-phosphate + Iminoglycine + Thiocarboxy-[ThiS protein] <=> 2-[(2R,5Z)-2-Carboxy-4-methylthiazol-5(2H)-ylidene]ethyl phosphate + 2 Water + proton + [ThiS protein]  (cytosol)
   Genes: 1181756.3.27.peg

15. thiazole phosphate synthesis
   ATP + L-cysteine + 1-deoxy-D-xylulose 5-phosphate + L-tyrosine => 4-Hydroxy-benzyl alcohol + 4-Methyl-5-(2-phosphoethyl)-thiazole + L-alanine + AMP + Carbon dioxide + Water + proton + Diphosphate  (cytosol)
   Genes: WP_000144565.1 and (WP_001166230.1 or A15U_RS22050) and unknown gene and A15U_RS22045 and unknown gene and A15U_RS22055